Pathway: Xylene degradation - Stutzerimonas stutzeri A1501
KEGG pathway psa00622
Organism: Stutzerimonas stutzeri A1501 (Prokaryotes > Bacteria > other Gammaproteobacteria > Stutzerimonas)
The steps and any description are KEGG's general ones. This genome's genes are matched to them by orthology.
Class: Metabolism > Xenobiotics biodegradation and metabolism

Benzoate degradation, benzoate => catechol / methylbenzoate => methylcatechol (module M00551, complete in this genome)
1) Benzoate => (1R,6S)-1,6-Dihydroxycyclohexa-2,4-diene-1-carboxylate. Benzoate + NADH + H+ + Oxygen <=> (1R,6S)-1,6-Dihydroxycyclohexa-2,4-diene-1-carboxylate + NAD+ (R05621, EC 1.14.12.10). Catalysed by benzoate/toluate 1,2-dioxygenase subunit alpha: benA (PST_1667); benzoate/toluate 1,2-dioxygenase subunit beta: benB (PST_1668); benzoate/toluate 1,2-dioxygenase reductase component: benC (PST_1669).
2) (1R,6S)-1,6-Dihydroxycyclohexa-2,4-diene-1-carboxylate => Catechol. (1R,6S)-1,6-Dihydroxycyclohexa-2,4-diene-1-carboxylate + NAD+ <=> Catechol + NADH + CO2 + H+ (R00813, EC 1.3.1.25). Catalysed by dihydroxycyclohexadiene carboxylate dehydrogenase: benD (PST_1670).
3) New starting compound: Toluate => cis-1,2-Dihydroxy-4-methylcyclohexa-3,5-diene-1-carboxylate. Toluate + Oxygen + NADH + H+ <=> cis-1,2-Dihydroxy-4-methylcyclohexa-3,5-diene-1-carboxylate + NAD+ (R05290, EC 1.14.12.-). Catalysed by benzoate/toluate 1,2-dioxygenase subunit alpha: benA; benzoate/toluate 1,2-dioxygenase subunit beta: benB; benzoate/toluate 1,2-dioxygenase reductase component: benC.
4) cis-1,2-Dihydroxy-4-methylcyclohexa-3,5-diene-1-carboxylate => 4-Methylcatechol. cis-1,2-Dihydroxy-4-methylcyclohexa-3,5-diene-1-carboxylate + NAD+ <=> 4-Methylcatechol + CO2 + NADH + H+ (R05292, EC 1.3.1.67). Catalysed by dihydroxycyclohexadiene carboxylate dehydrogenase: benD.
5) New starting compound: o-Toluate => 1,2-Dihydroxy-6-methylcyclohexa-3,5-dienecarboxylate. o-Toluate + Oxygen + NADH + H+ <=> 1,2-Dihydroxy-6-methylcyclohexa-3,5-dienecarboxylate + NAD+ (R05428, EC 1.14.12.-). Catalysed by benzoate/toluate 1,2-dioxygenase subunit alpha: benA; benzoate/toluate 1,2-dioxygenase subunit beta: benB; benzoate/toluate 1,2-dioxygenase reductase component: benC.
6) 1,2-Dihydroxy-6-methylcyclohexa-3,5-dienecarboxylate => 2,3-Dihydroxytoluene. 1,2-Dihydroxy-6-methylcyclohexa-3,5-dienecarboxylate + NAD+ <=> 2,3-Dihydroxytoluene + NADH + CO2 + H+ (R05314, EC 1.3.1.68). Catalysed by dihydroxycyclohexadiene carboxylate dehydrogenase: benD.
7) New starting compound: m-Methylbenzoate => 1,6-Dihydroxy-5-methylcyclohexa-2,4-dienecarboxylate. m-Methylbenzoate + NADH + Oxygen + H+ <=> 1,6-Dihydroxy-5-methylcyclohexa-2,4-dienecarboxylate + NAD+ (R05665, EC 1.14.12.-). Catalysed by benzoate/toluate 1,2-dioxygenase subunit alpha: benA; benzoate/toluate 1,2-dioxygenase subunit beta: benB; benzoate/toluate 1,2-dioxygenase reductase component: benC.
8) 1,6-Dihydroxy-5-methylcyclohexa-2,4-dienecarboxylate => 2,3-Dihydroxytoluene. 1,6-Dihydroxy-5-methylcyclohexa-2,4-dienecarboxylate + NAD+ <=> 2,3-Dihydroxytoluene + CO2 + NADH + H+ (R05309, EC 1.3.1.-). Catalysed by dihydroxycyclohexadiene carboxylate dehydrogenase: benD.

Further reactions
* Toluate => cis-1,2-Dihydroxy-4-methylcyclohexa-3,5-diene-1-carboxylate. Toluate + Oxygen + NADPH + H+ <=> cis-1,2-Dihydroxy-4-methylcyclohexa-3,5-diene-1-carboxylate + NADP+ (R05291, EC 1.14.12.-). Catalysed by benzoate/toluate 1,2-dioxygenase subunit alpha: benA; benzoate/toluate 1,2-dioxygenase subunit beta: benB; benzoate/toluate 1,2-dioxygenase reductase component: benC.
* cis-1,2-Dihydroxy-4-methylcyclohexa-3,5-diene-1-carboxylate => 4-Methylcatechol. cis-1,2-Dihydroxy-4-methylcyclohexa-3,5-diene-1-carboxylate + NADP+ <=> 4-Methylcatechol + CO2 + NADPH + H+ (R05293, EC 1.3.1.67). Catalysed by dihydroxycyclohexadiene carboxylate dehydrogenase: benD.

Modules complete in this genome
* Benzoate degradation, benzoate => catechol / methylbenzoate => methylcatechol (M00551)
